One subsystem of AGORA2 Streptococcus salivarius SK126, a genome-scale metabolic model of Streptococcus salivarius SK126, version 2.01: 15 reactions and 17 genes.

reaction | equation | compartment | EC | gene rule | PMID
ATP phosphoribosyltransferase | ATP + 5-Phospho-alpha-D-ribose 1-diphosphate => Diphosphate + 1-(5-Phosphoribosyl)-ATP | cytosol | 2.4.2.17 | 596322.3.425_1.peg or 596322.3.426_2.peg | -
phosphoribosyl-ATP pyrophosphatase | H2O + 1-(5-Phosphoribosyl)-ATP => H+ + Diphosphate + 1-(5-Phosphoribosyl)-AMP | cytosol | 3.6.1.31 | 596322.3.418_4.peg | -
phosphoribosyl-AMP cyclohydrolase | H2O + 1-(5-Phosphoribosyl)-AMP => 1-(5-Phosphoribosyl)-5-[(5-phosphoribosylamino)methylideneamino]imidazole-4-carboxamide | cytosol | 3.5.4.19 | 596322.3.419_5.peg | -
1-(5-phosphoribosyl)-5-[(5-phosphoribosylamino)methylideneamino)imidazole-4-carboxamide isomerase | 1-(5-Phosphoribosyl)-5-[(5-phosphoribosylamino)methylideneamino]imidazole-4-carboxamide <=> 5-[(5-phospho-1-deoxyribulos-1-ylamino)methylideneamino]-1-(5-phosphoribosyl)imidazole-4-carboxamide | cytosol | 5.3.1.16 | 596322.3.421_6.peg | -
Imidazole-glycerol-3-phosphate synthase | L-glutamine + 5-[(5-phospho-1-deoxyribulos-1-ylamino)methylideneamino]-1-(5-phosphoribosyl)imidazole-4-carboxamide => 5-Amino-1-(5-Phospho-D-ribosyl)imidazole-4-carboxamide + D-erythro-1-(Imidazol-4-yl)glycerol 3-phosphate + L-glutamate + H+ | cytosol | 2.4.2.- | 596322.3.422_7.peg | -
imidazoleglycerol-phosphate dehydratase | D-erythro-1-(Imidazol-4-yl)glycerol 3-phosphate => H2O + 3-(Imidazol-4-yl)-2-oxopropyl phosphate | cytosol | 4.2.1.19 | 596322.3.423_8.peg | -
Histidinol-phosphate aminotransferase (EC 2.6.1.9) | 2-Oxoglutarate + L-Histidinol phosphate <=> L-glutamate + 3-(Imidazol-4-yl)-2-oxopropyl phosphate | cytosol | 2.6.1.9 | 596322.3.427_9.peg | -
formimidoylglutamase | N-Formimidoyl-L-glutamate + H2O + H+ => Formamide + L-glutamate | cytosol | 3.5.3.8 | STRSA0001_RS01605 | -
histidinol-phosphatase | H2O + L-Histidinol phosphate => L-Histidinol + phosphate | cytosol | 3.1.3.15 | 596322.3.430_11.peg | -
histidinol dehydrogenase | H2O + L-Histidinol + 2 NAD+ => 3 H+ + L-histidine + 2 NADH | cytosol | 1.1.1.23 | 596322.3.424_15.peg | -
Histidine Decarboxylase | H+ + L-histidine => CO2 + Histamine | cytosol | 4.1.1.22, 4.1.1.28 | WP_002884013.1 or STRSA0001_RS02670 | -
L-histidinol:NAD+ oxidoreductase | L-Histidinol + NAD+ <=> H+ + L-Histidinal + NADH | cytosol | - | (WP_002884099.1 or STRSA0001_RS02345) or (WP_002884099.1 or STRSA0001_RS02345) | -
L-histidinal:NAD+ oxidoreductase | H2O + L-Histidinal + NAD+ => 2 H+ + L-histidine + NADH | cytosol | - | (WP_002884099.1 or STRSA0001_RS02345) or (WP_002884099.1 or STRSA0001_RS02345) | -
iad[c] amidohydrolase | H2O + Indole-3-acetamide => indole-3-acetate + Ammonium | cytosol | 3.5.1.4 | STRSA0001_RS09910 | -
N-Formyl-L-aspartate amidohydrolase | H2O + N-Formyl-L-aspartate <=> L-aspartate + Formate | cytosol | - | STRSA0001_RS03885 | -

Subsystem: Histidine metabolism